AGORA2 Escherichia coli DEC10B: Glutamate metabolism
Organism: Escherichia coli DEC10B
13 reactions and 22 genes.

1. D-Glutamate hydro-lyase (cyclizing) (GLUHL)
   D-Glutamate ⇌ 5-Oxo-D-proline + H2O  (cytosol)
   Genes: BE88_RS19780

2. glutamate racemase (GLUR), EC 5.1.1.3
   D-Glutamate ⇌ L-glutamate  (cytosol)
   Genes: 868181.3.852.peg
   MetaNetX MNXR31606

3. 4-aminobutyrate transaminase (ABTAr), EC 2.6.1.19
   4-Aminobutanoate + 2-Oxoglutarate ⇌ L-glutamate + Succinic semialdehyde  (cytosol)
   Genes: BE88_RS20150 or BE88_RS11325
   MetaNetX MNXR30569

4. L-Alanine Transaminase (ALATA_L), EC 2.6.1.2
   2-Oxoglutarate + L-alanine ⇌ L-glutamate + Pyruvate  (cytosol)
   Genes: 868181.3.3572.peg
   Rhea 19456; KEGG R00258; MetaNetX MNXR95698

5. ATP:L-glutamate 1-phosphotransferase (G1PT)
   ATP + L-glutamate + H+ ⇌ ADP + L-Glutamyl 1-phosphate  (cytosol)
   Genes: BE88_RS21655 or WP_000111269.1

6. Glutamine Synthetase (GLNS), EC 6.3.1.2
   ATP + L-glutamate + Ammonium → ADP + L-glutamine + H+ + phosphate  (cytosol)
   Genes: 868181.3.5011_18.peg
   Rhea 16172; KEGG R00253; MetaNetX MNXR100024

7. glutaminase (GLUN), EC 1.4.1.13, 1.4.7.1, 3.5.1.2, 3.5.1.38, 4.3.3.6, 6.3.4.2, 6.3.5.2, 6.3.5.4, 6.3.5.5
   L-glutamine + H2O → L-glutamate + Ammonium  (cytosol)
   Genes: 868181.3.2536.peg or 868181.3.815.peg
   Rhea 15892; KEGG R00256; MetaNetX MNXR100030

8. Glutamate Decarboxylase (GLUDC), EC 4.1.1.15
   L-glutamate + H+ → 4-Aminobutanoate + CO2  (cytosol)
   Genes: (BE88_RS12350 or WP_000372193.1 or BE88_RS26995 or BE88_RS00480) or (WP_001307519.1 or WP_001295380.1)
   Rhea 17788; KEGG R00261; MetaNetX MNXR95942

9. glutamate dehydrogenase (NADP) (GLUDy), EC 1.4.1.4
   L-glutamate + H2O + NADP+ ⇌ 2-Oxoglutarate + H+ + NADPH + Ammonium  (cytosol)
   Genes: 868181.3.2804_8.peg
   MetaNetX MNXR82980

10. L-Glutamate:NADP+ oxidoreductase (transaminating) (GLUOX), EC 1.4.1.13
   2 L-glutamate + NADP+ ⇌ 2-Oxoglutarate + L-glutamine + H+ + NADPH  (cytosol)
   Genes: BE88_RS23295 and BE88_RS23300
   MetaNetX MNXR31609

11. glutamate synthase (NADH2) (GLUSx), EC 1.4.1.13
   2-Oxoglutarate + L-glutamine + H+ + NADH → 2 L-glutamate + NAD+  (cytosol)
   Genes: 868181.3.4695_1.peg or 868181.3.4696_2.peg
   MetaNetX MNXR31608

12. 1-pyrroline-5-carboxylate dehydrogenase (P5CD), EC 1.5.1.12
   1-Pyrroline-5-carboxylate + 2 H2O + NAD+ → L-glutamate + H+ + NADH  (cytosol)
   Genes: BE88_RS08120
   MetaNetX MNXR69619

13. 1-pyrroline-5-carboxylate dehydrogenase (PUTA3), EC 1.5.1.12
   L-Glutamate 5-semialdehyde + H2O + NAD+ → L-glutamate + 2 H+ + NADH  (cytosol)
   Genes: BE88_RS08120
   MetaNetX MNXR32297

Genes: BE88_RS20150, BE88_RS11325, 868181.3.3572.peg, BE88_RS21655, WP_000111269.1, 868181.3.5011_18.peg, BE88_RS12350, WP_000372193.1, BE88_RS26995, BE88_RS00480, WP_001307519.1, WP_001295380.1, 868181.3.2804_8.peg, BE88_RS19780, 868181.3.2536.peg, 868181.3.815.peg, BE88_RS23295, BE88_RS23300, 868181.3.852.peg, 868181.3.4695_1.peg, 868181.3.4696_2.peg, BE88_RS08120